Toluene degradation - Saccharolobus solfataricus SULA
KEGG pathway ssoa00623
Organism: Saccharolobus solfataricus SULA (Prokaryotes > Archaea > Thermoproteota > Saccharolobus)
Projected from a reference pathway through KEGG orthologs, so not all of it need apply to this organism.
Class: Metabolism > Xenobiotics biodegradation and metabolism

Reactions:
- Toluene => Benzyl alcohol. Benzyl alcohol + 2 Oxidized ferredoxin + H2O <=> Toluene + Oxygen + 2 Reduced ferredoxin + 2 H+ (R02550, EC 1.14.13.-). Catalysed by toluene monooxygenase system protein A: SULA_2229; toluene monooxygenase system ferredoxin subunit: SULA_2231; toluene monooxygenase system protein D: SULA_2232; toluene monooxygenase system protein E: SULA_2233.
- Toluene => 3-Cresol. Toluene + Oxygen + NADPH + H+ <=> 3-Cresol + NADP+ + H2O (R03562, EC 1.14.13.-). Catalysed by toluene monooxygenase system protein A: SULA_2229; toluene monooxygenase system ferredoxin subunit: SULA_2231; toluene monooxygenase system protein D: SULA_2232; toluene monooxygenase system protein E: SULA_2233.
- Toluene => 4-Cresol. Toluene + NADH + H+ + Oxygen <=> 4-Cresol + NAD+ + H2O (R05666, EC 1.14.13.236). Catalysed by toluene monooxygenase system protein A: SULA_2229; toluene monooxygenase system ferredoxin subunit: SULA_2231; toluene monooxygenase system protein D: SULA_2232; toluene monooxygenase system protein E: SULA_2233.
- 3-Chloro-2-methyldienelactone => 3-Chloro-2-methylmaleylacetate. 3-Chloro-2-methyldienelactone + H2O <=> 3-Chloro-2-methylmaleylacetate (R09220, EC 3.1.1.45). Catalysed by carboxymethylenebutenolidase: SULA_2822.
- 2-Chloro-5-methyl-cis-dienelactone => 2-Chloro-5-methylmaleylacetate. 2-Chloro-5-methyl-cis-dienelactone + H2O <=> 2-Chloro-5-methylmaleylacetate (R09222, EC 3.1.1.45). Catalysed by carboxymethylenebutenolidase: SULA_2822.
